Phenylalanine metabolism in Kosmotoga olearia (strain TBF 19.5.1)
Subsystem of Path2Models BMID000000140326, a genome-scale metabolic model of Kosmotoga olearia (strain TBF 19.5.1). It holds 8 reactions and 6 genes.
The model assigns no subsystems; reactions are grouped by the KEGG pathway of their KEGG reaction, so a group may be only a fragment of its pathway. Arrows are two-way because the pipeline did not curate directions.

1. Phenylacetate:CoA ligase, EC 6.2.1.-, 6.2.1.30
   diphosphate(3-) + AMP + phenylacetyl-CoA(4-) <-> CoA + ATP + phenylacetate  (intracellular)
   Genes: Kole_0623
   KEGG R02539

2. L-Phenylalanine:2-oxoglutarate aminotransferase, EC 2.6.1.1, 2.6.1.24, 2.6.1.42, 2.6.1.5, 2.6.1.57, 2.6.1.58, 2.6.1.60, 2.6.1.7, 2.6.1.9
   2-oxoglutarate + L-phenylalanine <-> keto-phenylpyruvate + L-glutamate  (intracellular)
   Genes: Kole_1492 or Kole_1927 or MetaCyc_GHRV_1528_MONOMER
   KEGG R00694

3. D-Phenylalanine:2-oxoglutarate aminotransferase, EC 2.6.1.21
   2-oxoglutarate + D-phenylalanine zwitterion <-> keto-phenylpyruvate + D-glutamate  (intracellular)
   Genes: Kole_0085
   KEGG R01582

4. L-phenylalanine:NAD+ oxidoreductase (deaminating), EC 1.4.1.20, 1.4.1.9
   H2O + NAD(+) + L-phenylalanine <-> H(+) + NADH(2-) + NH4(+) + keto-phenylpyruvate  (intracellular)
   Genes: Kole_1492 or Kole_1927
   KEGG R00688

5. acetaldehyde:NAD+ oxidoreductase (CoA-acetylating), EC 1.2.1.10
   H(+) + NADH(2-) + acetyl-CoA(4-) <-> CoA + acetaldehyde + NAD(+)  (intracellular)
   KEGG R00228

6. L-Phenylalanine:oxygen oxidoreductase (deaminating), EC 1.4.3.2
   H2O + dioxygen + L-phenylalanine <-> NH4(+) + keto-phenylpyruvate + hydrogen peroxide  (intracellular)
   Genes: Kole_1492 or Kole_1927
   KEGG R00689

7. L-phenylalanine:pyruvate aminotransferase, EC 2.6.1.58
   pyruvate + L-phenylalanine <-> keto-phenylpyruvate + L-alanine zwitterion  (intracellular)
   Genes: Kole_1492 or Kole_1927
   KEGG R00692

8. N-Benzoylglycine amidohydrolase, EC 3.5.1.32
   benzoate + glycine <-> N-benzoylglycine + H2O  (intracellular)
   Genes: MetaCyc_GHRV_549_MONOMER
   KEGG R01424

Genes: Kole_0623, Kole_1492, Kole_1927, MetaCyc_GHRV_1528_MONOMER, Kole_0085, MetaCyc_GHRV_549_MONOMER